Pentose and glucuronate interconversions in Homo sapiens
Subsystem of blankName (saracardoso/Metabolic_Models), a genome-scale metabolic model of Homo sapiens. It holds 15 reactions and 13 genes.

reaction | equation | compartment | EC | gene rule | PMID
MAR04592 | D-xylose + H+ + NADPH -> NADP+ + xylitol | cytosol | 1.1.1.21 | AKR1B1 or AKR1B10 | - Closed in the default model.
MAR04591 | NAD+ + xylitol -> H+ + L-xylulose + NADH | cytosol | 1.1.1.15 | PECR or MECR | 13373783
MAR04590 | H+ + L-xylulose + NADPH -> NADP+ + xylitol | cytosol | 1.1.1.10 | DCXR | 28341, 4397414, 6821187
MAR04593 | NAD+ + xylitol -> D-xylulose + H+ + NADH | cytosol | 1.1.1.9 | SORD | -
MAR08342 | H+ + L-xylulose + NADH <-> L-arabitol + NAD+ | cytosol | - | - | -
MAR04595 | ADP + D-xylulose-5-phosphate + H+ -> ATP + D-xylulose | cytosol | 2.7.1.17 | XYLB | - Closed in the default model.
MAR08341 | H+ + L-arabinose + NADPH -> L-arabitol + NADP+ | cytosol | 1.1.1.21, 1.1.1.2 | AKR7A2 or AKR1B1 or AKR1A1 | -
MAR08344 | glucuronate + H+ + NADPH <-> L-gulonate + NADP+ | endoplasmic reticulum | - | AKR1A1 | -
MAR08352 | 3-dehydro-L-gulonate + H+ + NADH -> L-gulonate + NAD+ | cytosol | - | CRYL1 | - Closed in the default model.
MAR06537 | glucuronate + H+ + NADPH <-> L-gulonate + NADP+ | cytosol | 1.1.1.2 | AKR1A1 | 1748675
MAR08353 | 3-dehydro-L-gulonate + H+ -> CO2 + L-xylulose | cytosol | - | - | - Closed in the default model.
MAR08726 | ATP + D-ribulose -> ADP + H+ + ribulose-5-phosphate | cytosol | - | RBKS | - Closed in the default model.
MAR08727 | H2O + UDP-glucuronate -> D-glucuronate 1-phosphate + 2 H+ + UMP | cytosol | 2.4.1.117 | ALG5 | -
MAR08728 | D-glucuronate 1-phosphate + H2O -> glucuronate + Pi | cytosol | - | - | -
MAR08729 | H2O + UDP-glucuronate -> glucuronate + H+ + UDP | cytosol | 4.1.1.35 | UXS1 | -

Genes: DCXR, PECR, MECR, AKR1B1, AKR1B10, SORD, XYLB, AKR7A2, AKR1A1, CRYL1, RBKS, ALG5, UXS1